# Glycine, serine and threonine metabolism - Capnocytophaga sp. H2931
KEGG pathway capq00260
Organism: Capnocytophaga sp. H2931 (Prokaryotes > Bacteria > Bacteroidota > Capnocytophaga)
Genes are placed on KEGG's reference pathway by orthology. The organism may not use every step.
Class: Metabolism > Amino acid metabolism

Serine is derived from 3-phospho-D-glycerate, an intermediate of glycolysis, and glycine is derived from serine. Threonine is an essential amino acid, which animals cannot synthesize. In bacteria and plants, threonine is derived from aspartate.

## Glycine cleavage system (module M00621, complete in this genome)
1. Glycine + Lipoylprotein <=> [Protein]-S8-aminomethyldihydrolipoyllysine + CO2 (R03425, EC 1.4.4.2). Catalysed by glycine cleavage system P protein (glycine dehydrogenase): gcvP (CGC52_08920).
2. [Protein]-S8-aminomethyldihydrolipoyllysine + Tetrahydrofolate <=> Dihydrolipoylprotein + 5,10-Methylenetetrahydrofolate + Ammonia (R04125, EC 2.1.2.10). Catalysed by glycine cleavage system T protein (aminomethyltransferase): gcvT (CGC52_01890).
3. Dihydrolipoylprotein => Lipoylprotein. Dihydrolipoylprotein + NAD+ <=> Lipoylprotein + NADH + H+ (R03815, EC 1.8.1.4). Catalysed by dihydrolipoyl dehydrogenase: lpdA (CGC52_01575), lpdA (CGC52_02375).
4. From the substrate of step 2: Glycine + Tetrahydrofolate => Ammonia + 5,10-Methylenetetrahydrofolate. Glycine + Tetrahydrofolate + NAD+ <=> 5,10-Methylenetetrahydrofolate + Ammonia + CO2 + NADH + H+ (R01221, EC 1.4.1.27). Catalysed by glycine cleavage system P protein (glycine dehydrogenase): gcvP; dihydrolipoyl dehydrogenase: lpdA; glycine cleavage system T protein (aminomethyltransferase): gcvT; glycine cleavage system H protein: gcvH (CGC52_10615).

## Threonine biosynthesis, aspartate => homoserine => threonine (module M00018, partly present)
1. L-Aspartate => 4-Phospho-L-aspartate. ATP + L-Aspartate <=> ADP + 4-Phospho-L-aspartate (R00480, EC 2.7.2.4). Catalysed by aspartate kinase: CGC52_06500; bifunctional aspartokinase / homoserine dehydrogenase 1: CGC52_03655.
2. 4-Phospho-L-aspartate => L-Aspartate 4-semialdehyde. L-Aspartate 4-semialdehyde + Orthophosphate + NADP+ <=> 4-Phospho-L-aspartate + NADPH + H+ (R02291, EC 1.2.1.11). Catalysed by aspartate-semialdehyde dehydrogenase: CGC52_04770.
3. L-Aspartate 4-semialdehyde <=> L-Homoserine. L-Homoserine + NAD+ <=> L-Aspartate 4-semialdehyde + NADH + H+ (R01773, EC 1.1.1.3). Catalysed by bifunctional aspartokinase / homoserine dehydrogenase 1: CGC52_03655. Alternatively: L-Homoserine + NADP+ <=> L-Aspartate 4-semialdehyde + NADPH + H+ (R01775, EC 1.1.1.3). Catalysed by bifunctional aspartokinase / homoserine dehydrogenase 1: CGC52_03655.
4. L-Homoserine => O-Phospho-L-homoserine. Reaction R01771. No gene is listed for this step.
5. O-Phospho-L-homoserine => L-Threonine. Reaction R01466. No gene is listed for this step.

## Serine biosynthesis, glycerate-3P => serine (module M00020, partly present)
1. 3-Phospho-D-glycerate <=> 3-Phosphonooxypyruvate. 3-Phospho-D-glycerate + NAD+ <=> 3-Phosphonooxypyruvate + NADH + H+ (R01513, EC 1.1.1.95). Catalysed by D-3-phosphoglycerate dehydrogenase / 2-oxoglutarate reductase: CGC52_09130, CGC52_10820.
2. 3-Phosphonooxypyruvate <=> O-Phospho-L-serine. O-Phospho-L-serine + 2-Oxoglutarate <=> 3-Phosphonooxypyruvate + L-Glutamate (R04173, EC 2.6.1.52). Catalysed by phosphoserine aminotransferase: CGC52_02135.
3. O-Phospho-L-serine => L-Serine. Reaction R00582. No gene is listed for this step.

## Further reactions
Glycine <=> L-Serine. 5,10-Methylenetetrahydrofolate + Glycine + H2O <=> Tetrahydrofolate + L-Serine (R00945, EC 2.1.2.1). Catalysed by glycine hydroxymethyltransferase: glyA (CGC52_00540).
L-Serine => Pyruvate. L-Serine <=> Pyruvate + Ammonia (R00220, EC 4.3.1.17, 4.3.1.19). Catalysed by L-serine dehydratase: CGC52_00870; threonine dehydratase: CGC52_01300.
L-Serine + L-Homocysteine => L-Cystathionine. L-Serine + L-Homocysteine <=> L-Cystathionine + H2O (R01290, EC 4.2.1.22). Catalysed by cystathionine beta-synthase: CGC52_04540.
Glycine <=> L-2-Amino-3-oxobutanoic acid. Acetyl-CoA + Glycine <=> CoA + L-2-Amino-3-oxobutanoic acid (R00371, EC 2.3.1.29). Catalysed by glycine C-acetyltransferase: CGC52_04550, kbl (CGC52_05590).
L-Threonine => 2-Oxobutanoate. L-Threonine <=> 2-Oxobutanoate + Ammonia (R00996, EC 4.3.1.19). Catalysed by threonine dehydratase: CGC52_01300.
L-Serine => L-Cysteine. L-Serine + Hydrogen sulfide <=> L-Cysteine + H2O (R00891, EC 4.2.1.22). Catalysed by cystathionine beta-synthase: CGC52_04540.
L-Serine => Phosphatidylserine. CDP-diacylglycerol + L-Serine <=> CMP + Phosphatidylserine (R01800, EC 2.7.8.8). Catalysed by CDP-diacylglycerol---serine O-phosphatidyltransferase: CGC52_02270.
L-Serine => L-Tryptophan. L-Serine + Indoleglycerol phosphate <=> L-Tryptophan + D-Glyceraldehyde 3-phosphate + H2O (R02722, EC 4.2.1.20). Catalysed by tryptophan synthase beta chain: trpB (CGC52_06490).
2-Phospho-D-glycerate <=> 3-Phospho-D-glycerate (R01518, EC 5.4.2.11). Catalysed by 2,3-bisphosphoglycerate-dependent phosphoglycerate mutase: gpmA (CGC52_01675).

## Modules complete in this genome
Glycine cleavage system (M00621)
